HOP62 (SysBioChalmers/EnzymeConstrained_humanModels): Protein degradation
Organism: Homo sapiens
6 reactions and 16 genes.

1. HMR_5263
   antitrypsin + 417 ATP + 834 H2O -> 417 ADP + 26 alanine + 7 arginine + 19 asparagine + 24 aspartate + 3 cysteine + 32 glutamate + 18 glutamine + 24 glycine + 432 H+ + 13 histidine + 20 isoleucine + 51 leucine + 34 lysine + 10 methionine + 27 phenylalanine + 417 Pi + 19 proline + 25 serine + 30 threonine + 3 tryptophan + 6 tyrosine + 27 valine  (lysosome)
   Genes: CTSA or LGMN or CTSZ or CTSH or CTSC or CTSD or CTSL or CTSV or CTSK or CTSS or CTSB or TPP1 or CTSF or CTSO

2. HMR_5267
   86 ATP + 172 H2O + mitoApo-[ACP] -> 86 ADP + 3 alanine + arginine + asparagine + 13 aspartate + cysteine + 9 glutamate + 3 glutamine + 3 glycine + 100 H+ + histidine + 8 isoleucine + 10 leucine + 7 lysine + 5 methionine + 3 phenylalanine + 86 Pi + 5 proline + 3 serine + threonine + 4 tyrosine + 6 valine  (mitochondria)

3. HMR_5277
   621 ATP + 1242 H2O + prothrombin -> 621 ADP + 42 alanine + 44 arginine + 25 asparagine + 35 aspartate + 26 cysteine + 51 glutamate + 26 glutamine + 49 glycine + 634 H+ + 13 histidine + 22 isoleucine + 51 leucine + 29 lysine + 9 methionine + 21 phenylalanine + 621 Pi + 33 proline + 38 serine + 36 threonine + 14 tryptophan + 21 tyrosine + 37 valine  (cytosol)

4. HMR_5282
   apoE + 316 ATP + 632 H2O -> 316 ADP + 39 alanine + 34 arginine + asparagine + 11 aspartate + 2 cysteine + 40 glutamate + 32 glutamine + 18 glycine + 320 H+ + 2 histidine + 2 isoleucine + 41 leucine + 13 lysine + 8 methionine + 4 phenylalanine + 316 Pi + 8 proline + 14 serine + 12 threonine + 8 tryptophan + 4 tyrosine + 24 valine  (lysosome)
   Genes: CTSA or LGMN or CTSZ or CTSH or CTSC or CTSD or CTSL or CTSV or CTSK or CTSS or CTSB or TPP1 or CTSF or CTSO

5. HMR_5284
   apoA1 + 266 ATP + 532 H2O -> 266 ADP + 23 alanine + 17 arginine + 5 asparagine + 16 aspartate + 30 glutamate + 19 glutamine + 11 glycine + 273 H+ + 6 histidine + 41 leucine + 22 lysine + 4 methionine + 8 phenylalanine + 266 Pi + 10 proline + 16 serine + 12 threonine + 5 tryptophan + 7 tyrosine + 15 valine  (lysosome)
   Genes: CTSA or LGMN or CTSZ or CTSH or CTSC or CTSD or CTSL or CTSV or CTSK or CTSS or CTSB or TPP1 or CTSF or CTSO

6. HMR_5288, EC 4.2.1.134
   349 ATP + glycogenin + 698 H2O -> 349 ADP + 22 alanine + 12 arginine + 12 asparagine + 26 aspartate + 6 cysteine + 15 glutamate + 14 glutamine + 18 glycine + 360 H+ + 9 histidine + 12 isoleucine + 39 leucine + 18 lysine + 8 methionine + 20 phenylalanine + 349 Pi + 15 proline + 31 serine + 25 threonine + 7 tryptophan + 13 tyrosine + 28 valine  (cytosol)
   Genes: HACD1 or HACD2
   Evidence: PMID 10395894, 10721716, 15489334, 8602861, 8661012

Genes: CTSA, LGMN, CTSZ, CTSH, CTSC, CTSD, CTSL, CTSV, CTSK, CTSS, CTSB, TPP1, CTSF, CTSO, HACD1, HACD2